One subsystem of Roseibacterium-elongatum (paromita98/RECONSTRUCTION-OF-GENOME-SCALE-METABOLIC-MODEL), a genome-scale metabolic model of Roseicyclus elongatus: 4 reactions and 2 genes.

- ATP + L-Aspartate <-> ADP + 4-Phospho-L-aspartate in the cytosol. ATP:L-aspartate 4-phosphotransferase (EC 2.7.2.4), encoded by NZ_CP004372_1_100145_101353. KEGG R00480; MetaNetX MNXR96085.
- Phosphate + NADP + L-Aspartate4-semialdehyde <-> H+ + NADPH + 4-Phospho-L-aspartate in the cytosol. L-Aspartate-4-semialdehyde:NADP+ oxidoreductase (phosphorylating) (EC 1.2.1.11), encoded by NZ_CP004372_1_1212435_1211443. KEGG R02291; MetaNetX MNXR96039.
- H+ + NADH + L-Aspartate4-semialdehyde -> NAD + L-Homoserine in the cytosol. L-Homoserine:NAD+ oxidoreductase (EC 1.1.1.3), no gene assigned. KEGG R01773; MetaNetX MNXR100735.
- H+ + NADPH + L-Aspartate4-semialdehyde -> NADP + L-Homoserine in the cytosol. L-Homoserine:NADP+ oxidoreductase (EC 1.1.1.3), no gene assigned. KEGG R01775; MetaNetX MNXR100734.

Genes: NZ_CP004372_1_100145_101353, NZ_CP004372_1_1212435_1211443

Subsystem: L-homoserine biosynthesis